beta-alanine biosynthesis II in Treponema bryantii NK4A124
Subsystem of Treponema_bryantii_NK4A124_[TrebryNK4A124_FD] (thh32/MiMiC2), a genome-scale metabolic model of Treponema bryantii NK4A124. It holds 3 reactions and 2 genes.

1. Propanoate:CoA ligase (AMP-forming), EC 6.2.1.17
   ATP + CoA + Propionate → H+ + AMP + PPi + Propionyl-CoA  (cytosol)
   Genes: scaffold00008_129241_127694 or scaffold00009_126757_125171

2. ATP:propanoate adenylyltransferase, EC 6.2.1.17
   ATP + Propionate → PPi + Propionyladenylate  (cytosol)
   Genes: scaffold00008_129241_127694 or scaffold00009_126757_125171

3. Propionyladenylate:CoA propionyltransferase, EC 6.2.1.17
   CoA + Propionyladenylate → H+ + AMP + Propionyl-CoA  (cytosol)
   Genes: scaffold00008_129241_127694 or scaffold00009_126757_125171

Genes: scaffold00008_129241_127694, scaffold00009_126757_125171